Nucleotide metabolism - Escherichia coli K-12 DH10B
KEGG pathway ecd01232
Organism: Escherichia coli K-12 DH10B (Prokaryotes > Bacteria > Enterobacteria > Escherichia)
Genes are placed on KEGG's reference pathway by orthology. The organism may not use every step.
Class: Pathway map

Deoxyribonucleotide biosynthesis, ADP/GDP/CDP/UDP => dATP/dGTP/dCTP/dUTP (module M00053, complete in this genome):
Step 1: ADP => dADP. dADP + Thioredoxin disulfide + H2O <=> Thioredoxin + ADP (R02017, EC 1.17.4.1). Catalysed by ribonucleoside-diphosphate reductase alpha chain: nrdA (ECDH10B_2393), nrdE (ECDH10B_2842); ribonucleoside-diphosphate reductase beta chain: nrdB (ECDH10B_2394), nrdF (ECDH10B_2843).
Step 2: dADP <=> dATP. ATP + dADP <=> ADP + dATP (R01137, EC 2.7.4.6). Catalysed by nucleoside-diphosphate kinase: ndk (ECDH10B_2684).
Step 3: New starting compound: GDP => dGDP. dGDP + Thioredoxin disulfide + H2O <=> GDP + Thioredoxin (R02019, EC 1.17.4.1). Catalysed by ribonucleoside-diphosphate reductase alpha chain: nrdA, nrdE; ribonucleoside-diphosphate reductase beta chain: nrdB, nrdF.
Step 4: dGDP <=> dGTP. ATP + dGDP <=> ADP + dGTP (R01857, EC 2.7.4.6). Catalysed by nucleoside-diphosphate kinase: ndk.
Step 5: New starting compound: CDP => dCDP. dCDP + Thioredoxin disulfide + H2O <=> Thioredoxin + CDP (R02024, EC 1.17.4.1). Catalysed by ribonucleoside-diphosphate reductase alpha chain: nrdA, nrdE; ribonucleoside-diphosphate reductase beta chain: nrdB, nrdF.
Step 6: dCDP <=> dCTP. ATP + dCDP <=> ADP + dCTP (R02326, EC 2.7.4.6). Catalysed by nucleoside-diphosphate kinase: ndk.
Step 7: New starting compound: UDP <=> dUDP. dUDP + Thioredoxin disulfide + H2O <=> Thioredoxin + UDP (R02018, EC 1.17.4.1). Catalysed by ribonucleoside-diphosphate reductase alpha chain: nrdA, nrdE; ribonucleoside-diphosphate reductase beta chain: nrdB, nrdF.
Step 8: dUDP <=> dUTP. ATP + dUDP <=> ADP + dUTP (R02331, EC 2.7.4.6). Catalysed by nucleoside-diphosphate kinase: ndk.

Pyrimidine deoxyribonucleotide biosynthesis, UDP => dTTP (module M00938, complete in this genome):
Step 1: UDP <=> dUDP. Reaction R02018 (nrdA, nrdE, nrdB, nrdF), as in step 7 of module M00053.
Step 2: dUDP <=> dUTP. Reaction R02331 (ndk), as in step 8 of module M00053.
Step 3: dUTP => dUMP. dUTP + H2O <=> dUMP + Diphosphate (R02100, EC 3.6.1.23). Catalysed by dUTP diphosphatase: dut (ECDH10B_3822).
Step 4: dUMP => dTMP. dUMP + 5,10-Methylenetetrahydrofolate <=> Dihydrofolate + dTMP (R02101, EC 2.1.1.45). Catalysed by thymidylate synthase: thyA (ECDH10B_2997).
Step 5: dTMP => dTDP. ATP + dTMP <=> ADP + dTDP (R02094, EC 2.7.4.9). Catalysed by dTMP kinase: tmk (ECDH10B_1170).
Step 6: dTDP <=> dTTP. ATP + dTDP <=> ADP + dTTP (R02093, EC 2.7.4.6). Catalysed by nucleoside-diphosphate kinase: ndk.

Guanine ribonucleotide biosynthesis, IMP => GDP,GTP (module M00050, complete in this genome):
Step 1: IMP => Xanthosine 5'-phosphate. IMP + NAD+ + H2O <=> Xanthosine 5'-phosphate + NADH + H+ (R01130, EC 1.1.1.205). Catalysed by IMP dehydrogenase: guaB (ECDH10B_2674).
Step 2: Xanthosine 5'-phosphate => GMP. ATP + Xanthosine 5'-phosphate + Ammonia <=> AMP + Diphosphate + GMP (R01230, EC 6.3.5.2). Catalysed by GMP synthase (glutamine-hydrolysing): guaA (ECDH10B_2673). Alternatively: ATP + Xanthosine 5'-phosphate + L-Glutamine + H2O <=> AMP + Diphosphate + GMP + L-Glutamate (R01231, EC 6.3.5.2). Catalysed by GMP synthase (glutamine-hydrolysing): guaA.
Step 3: GMP <=> GDP. ATP + GMP <=> ADP + GDP (R00332, EC 2.7.4.8). Catalysed by guanylate kinase: gmk (ECDH10B_3830).
Step 4: GDP <=> GTP. ATP + GDP <=> ADP + GTP (R00330, EC 2.7.4.6). Catalysed by nucleoside-diphosphate kinase: ndk.

Pyrimidine ribonucleotide biosynthesis, UMP => UDP/UTP,CDP/CTP (module M00052, complete in this genome):
Step 1: UMP <=> UDP. ATP + UMP <=> ADP + UDP (R00158, EC 2.7.4.22). Catalysed by uridylate kinase: pyrH (ECDH10B_0151).
Step 2: UDP <=> UTP. ATP + UDP <=> ADP + UTP (R00156, EC 2.7.4.6). Catalysed by nucleoside-diphosphate kinase: ndk.
Step 3: UTP => CTP. ATP + UTP + Ammonia <=> ADP + Orthophosphate + CTP (R00571, EC 6.3.4.2). Catalysed by CTP synthase: pyrG (ECDH10B_2947). Alternatively: ATP + UTP + L-Glutamine + H2O <=> ADP + Orthophosphate + CTP + L-Glutamate (R00573, EC 6.3.4.2). Catalysed by CTP synthase: pyrG.
Step 4: CTP <=> CDP. ATP + CDP <=> ADP + CTP (R00570, EC 2.7.4.6). Catalysed by nucleoside-diphosphate kinase: ndk.

Adenine ribonucleotide degradation, AMP => Urate (module M00958, complete in this genome):
Step 1: AMP => IMP. Reaction R00181. No gene is listed for this step.
Step 2: IMP => Inosine. IMP + H2O <=> Inosine + Orthophosphate (R01126, EC 3.1.3.5, 3.1.3.-). Catalysed by 5'-nucleotidase: nagD (ECDH10B_0740); 5'/3'-nucleotidase: surE (ECDH10B_2912); 5'-nucleotidase / UDP-sugar diphosphatase: ushA (ECDH10B_0436); GMP/IMP 5'-nucleotidase: yrfG (ECDH10B_3574).
Step 3: From the substrate of step 1: AMP => Adenosine. AMP + H2O <=> Adenosine + Orthophosphate (R00183, EC 3.1.3.5). Catalysed by 5'-nucleotidase: nagD; 5'/3'-nucleotidase: surE; 5'-nucleotidase / UDP-sugar diphosphatase: ushA.
Step 4: Adenosine => Inosine. Adenosine + H2O <=> Inosine + Ammonia (R01560, EC 3.5.4.4). Catalysed by adenosine deaminase: add (ECDH10B_1756); purine-nucleoside/S-methyl-5'-thioadenosine phosphorylase / adenosine deaminase: yfiH (ECDH10B_2761).
Step 5: Inosine <=> Hypoxanthine. Inosine + Orthophosphate <=> Hypoxanthine + alpha-D-Ribose 1-phosphate (R01863, EC 2.4.2.1). Catalysed by purine-nucleoside phosphorylase: xapA (ECDH10B_2571); purine-nucleoside phosphorylase: deoD (ECDH10B_4542); purine-nucleoside/S-methyl-5'-thioadenosine phosphorylase / adenosine deaminase: yfiH; purine/pyrimidine-nucleoside phosphorylase: yaiE (ECDH10B_0348).
Step 6: Hypoxanthine => Xanthine. Hypoxanthine + NAD+ + H2O <=> Xanthine + NADH + H+ (R01768, EC 1.17.1.4). Catalysed by xanthine dehydrogenase molybdenum-binding subunit: xdhA (ECDH10B_3041); xanthine dehydrogenase YagR molybdenum-binding subunit: yagR (ECDH10B_0272); xanthine dehydrogenase YagS FAD-binding subunit: yagS (ECDH10B_0273); xanthine dehydrogenase FAD-binding subunit: xdhB (ECDH10B_3042); xanthine dehydrogenase iron-sulfur-binding subunit: xdhC (ECDH10B_3043); xanthine dehydrogenase YagT iron-sulfur-binding subunit: yagT (ECDH10B_0274).
Step 7: Xanthine => Urate. Xanthine + NAD+ + H2O <=> Urate + NADH + H+ (R02103, EC 1.17.1.4). Catalysed by xanthine dehydrogenase molybdenum-binding subunit: xdhA; xanthine dehydrogenase YagR molybdenum-binding subunit: yagR; xanthine dehydrogenase YagS FAD-binding subunit: yagS; xanthine dehydrogenase FAD-binding subunit: xdhB; xanthine dehydrogenase iron-sulfur-binding subunit: xdhC; xanthine dehydrogenase YagT iron-sulfur-binding subunit: yagT.

Adenine ribonucleotide biosynthesis, IMP => ADP,ATP (module M00049, complete in this genome):
Step 1: IMP => N6-(1,2-Dicarboxyethyl)-AMP. GTP + IMP + L-Aspartate <=> GDP + Orthophosphate + N6-(1,2-Dicarboxyethyl)-AMP (R01135, EC 6.3.4.4). Catalysed by adenylosuccinate synthase: purA (ECDH10B_4372).
Step 2: N6-(1,2-Dicarboxyethyl)-AMP => AMP. N6-(1,2-Dicarboxyethyl)-AMP <=> Fumarate + AMP (R01083, EC 4.3.2.2). Catalysed by adenylosuccinate lyase: purB (ECDH10B_1203).
Step 3: AMP <=> ADP. ATP + AMP <=> 2 ADP (R00127, EC 2.7.4.3). Catalysed by adenylate kinase: adk (ECDH10B_0430).
Step 4: ADP <=> ATP. ATP + NDP <=> ADP + Nucleoside triphosphate (R00331, EC 2.7.4.6). Catalysed by nucleoside-diphosphate kinase: ndk.

Guanine ribonucleotide degradation, GMP => Urate (module M00959, complete in this genome):
Step 1: GMP => Guanosine. GMP + H2O <=> Guanosine + Orthophosphate (R01227, EC 3.1.3.5, 3.1.3.-). Catalysed by 5'-nucleotidase: nagD; 5'/3'-nucleotidase: surE; 5'-nucleotidase / UDP-sugar diphosphatase: ushA; GMP/IMP 5'-nucleotidase: yrfG.
Step 2: Guanosine <=> Guanine. Guanosine + Orthophosphate <=> Guanine + alpha-D-Ribose 1-phosphate (R02147, EC 2.4.2.1). Catalysed by purine-nucleoside phosphorylase: xapA; purine-nucleoside phosphorylase: deoD; purine-nucleoside/S-methyl-5'-thioadenosine phosphorylase / adenosine deaminase: yfiH; purine/pyrimidine-nucleoside phosphorylase: yaiE.
Step 3: Guanine => Xanthine. Guanine + H2O <=> Xanthine + Ammonia (R01676, EC 3.5.4.3). Catalysed by guanine deaminase: guaD (ECDH10B_3058).
Step 4: Xanthine => Urate. Reaction R02103 (xdhA, yagR, yagS, xdhB, xdhC, yagT), as in step 7 of module M00958.

Further reactions:
- AMP => Adenine. AMP + H2O <=> Adenine + D-Ribose 5-phosphate (R00182, EC 3.2.2.4). Catalysed by AMP nucleosidase: amn (ECDH10B_2126); pyrimidine/purine-5'-nucleotide nucleosidase: ygdH (ECDH10B_2964).
- Adenine <=> AMP. AMP + Diphosphate <=> Adenine + 5-Phospho-alpha-D-ribose 1-diphosphate (R00190, EC 2.4.2.7). Catalysed by adenine phosphoribosyltransferase: apt (ECDH10B_0425).
- Adenine => Hypoxanthine. Adenine + H2O <=> Hypoxanthine + Ammonia (R01244, EC 3.5.4.2). Catalysed by adenine deaminase: ade (ECDH10B_3848).
- Hypoxanthine => IMP. IMP + Diphosphate <=> Hypoxanthine + 5-Phospho-alpha-D-ribose 1-diphosphate (R01132, EC 2.4.2.8). Catalysed by hypoxanthine phosphoribosyltransferase: hpt (ECDH10B_0105).
- GMP => IMP. IMP + Ammonia + NADP+ <=> GMP + NADPH + H+ (R01134, EC 1.7.1.7). Catalysed by GMP reductase: guaC (ECDH10B_0085).
- dGTP => Deoxyguanosine. dGTP + H2O <=> Deoxyguanosine + Triphosphate (R01856, EC 3.1.5.1). Catalysed by dGTPase: dgt (ECDH10B_0140).
- dGMP => Deoxyguanosine. dGMP + H2O <=> Deoxyguanosine + Orthophosphate (R01968, EC 3.1.3.5, 3.1.3.89). Catalysed by 5'-nucleotidase: nagD; 5'/3'-nucleotidase: surE; 5'-nucleotidase: yfdR (ECDH10B_2524); 5'-deoxynucleotidase: yfbR (ECDH10B_2453); 5'-nucleotidase / UDP-sugar diphosphatase: ushA.
- Deoxyguanosine <=> Guanine. Deoxyguanosine + Orthophosphate <=> Guanine + 2-Deoxy-D-ribose 1-phosphate (R01969, EC 2.4.2.1). Catalysed by purine-nucleoside phosphorylase: xapA; purine-nucleoside phosphorylase: deoD.
- Guanine => GMP. GMP + Diphosphate <=> Guanine + 5-Phospho-alpha-D-ribose 1-diphosphate (R01229, EC 2.4.2.22, 2.4.2.8). Catalysed by hypoxanthine phosphoribosyltransferase: hpt; xanthine phosphoribosyltransferase: gpt (ECDH10B_0220).
- dGMP <=> dGDP. ATP + dGMP <=> ADP + dGDP (R02090, EC 2.7.4.8). Catalysed by guanylate kinase: gmk.
- CMP => Cytosine. CMP + H2O <=> Cytosine + D-Ribose 5-phosphate (R00510, EC 3.2.2.10). Catalysed by pyrimidine/purine-5'-nucleotide nucleosidase: ygdH.
- Uracil => UMP. UMP + Diphosphate <=> Uracil + 5-Phospho-alpha-D-ribose 1-diphosphate (R00966, EC 2.4.2.9). Catalysed by uracil phosphoribosyltransferase: upp (ECDH10B_2664).
- UMP => Uridine. UMP + H2O <=> Uridine + Orthophosphate (R00963, EC 3.1.3.5, 3.1.3.-). Catalysed by 5'-nucleotidase: nagD; 5'/3'-nucleotidase: surE; pyrimidine 5'-nucleotidase: yjjG (ECDH10B_4531); 5'-nucleotidase / UDP-sugar diphosphatase: ushA.
- Uridine => UMP. ATP + Uridine <=> ADP + UMP (R00964, EC 2.7.1.48). Catalysed by uridine kinase: udk (ECDH10B_2216).
- UMP => Uracil. UMP + H2O <=> Uracil + D-Ribose 5-phosphate (R12955, EC 3.2.2.10). Catalysed by pyrimidine/purine-5'-nucleotide nucleosidase: ygdH.
- Uridine => UMP. GTP + Uridine <=> GDP + UMP (R00968, EC 2.7.1.48). Catalysed by uridine kinase: udk.
- Uridine => Uracil. Uridine + H2O <=> Uracil + D-Ribose (R01080, EC 3.2.2.8). Catalysed by pyrimidine-specific ribonucleoside hydrolase: rihA (ECDH10B_0612), rihA (ECDH10B_0720); ribosylpyrimidine nucleosidase: rihB (ECDH10B_2319); non-specific riboncleoside hydrolase: rihC (ECDH10B_0031).
- Uridine <=> Uracil. Uridine + Orthophosphate <=> Uracil + alpha-D-Ribose 1-phosphate (R01876, EC 2.4.2.2, 2.4.2.3). Catalysed by uridine phosphorylase: udp (ECDH10B_4022); purine/pyrimidine-nucleoside phosphorylase: yaiE.
- CMP => Cytidine. CMP + H2O <=> Cytidine + Orthophosphate (R00511, EC 3.1.3.5, 3.1.3.-). Catalysed by 5'-nucleotidase: nagD; 5'/3'-nucleotidase: surE; pyrimidine 5'-nucleotidase: yjjG; 5'-nucleotidase / UDP-sugar diphosphatase: ushA.
- Cytidine => CMP. ATP + Cytidine <=> ADP + CMP (R00513, EC 2.7.1.48). Catalysed by uridine kinase: udk.
- CMP <=> CDP. ATP + CMP <=> ADP + CDP (R00512, EC 2.7.4.25). Catalysed by CMP/dCMP kinase: cmk (ECDH10B_0980).
- Cytidine => CMP. GTP + Cytidine <=> GDP + CMP (R00517, EC 2.7.1.48). Catalysed by uridine kinase: udk.
- Cytidine => Uridine. Cytidine + H2O <=> Uridine + Ammonia (R01878, EC 3.5.4.5). Catalysed by cytidine deaminase: cdd (ECDH10B_2300).
- Cytidine => Cytosine. Cytidine + H2O <=> Cytosine + D-Ribose (R02137, EC 3.2.2.8). Catalysed by pyrimidine-specific ribonucleoside hydrolase: rihA; ribosylpyrimidine nucleosidase: rihB; non-specific riboncleoside hydrolase: rihC.
- Cytidine <=> Cytosine. Cytidine + Orthophosphate <=> Cytosine + alpha-D-Ribose 1-phosphate (R02296, EC 2.4.2.2). Catalysed by purine/pyrimidine-nucleoside phosphorylase: yaiE.
- dCTP => dCMP. dCTP + H2O <=> dCMP + Diphosphate (R01668, EC 3.6.1.65). Catalysed by (d)CTP diphosphatase: nudG (ECDH10B_1897).
- dUMP => dUDP. ATP + dUMP <=> ADP + dUDP (R02098, EC 2.7.4.9). Catalysed by dTMP kinase: tmk.
- dUMP => Deoxyuridine. dUMP + H2O <=> Deoxyuridine + Orthophosphate (R02102, EC 3.1.3.5, 3.1.3.89, 3.1.3.-). Catalysed by 5'-nucleotidase: nagD; 5'/3'-nucleotidase: surE; 5'-nucleotidase: yfdR; 5'-deoxynucleotidase: yfbR; pyrimidine 5'-nucleotidase: yjjG; 5'-nucleotidase / UDP-sugar diphosphatase: ushA.
- Deoxyuridine => dUMP. ATP + Deoxyuridine <=> ADP + dUMP (R02099, EC 2.7.1.21). Catalysed by thymidine kinase: tdk (ECDH10B_1298).
- dCMP => Deoxycytidine. dCMP + H2O <=> Deoxycytidine + Orthophosphate (R01664, EC 3.1.3.5, 3.1.3.89, 3.1.3.-). Catalysed by 5'-nucleotidase: nagD; 5'/3'-nucleotidase: surE; 5'-nucleotidase: yfdR; 5'-deoxynucleotidase: yfbR; pyrimidine 5'-nucleotidase: yjjG; 5'-nucleotidase / UDP-sugar diphosphatase: ushA.
- dCMP <=> dCDP. ATP + dCMP <=> ADP + dCDP (R01665, EC 2.7.4.25). Catalysed by CMP/dCMP kinase: cmk.
- Deoxycytidine => Deoxyuridine. Deoxycytidine + H2O <=> Deoxyuridine + Ammonia (R02485, EC 3.5.4.5). Catalysed by cytidine deaminase: cdd.
- dCTP => dUTP. dCTP + H2O <=> dUTP + Ammonia (R02325, EC 3.5.4.13). Catalysed by dCTP deaminase: dcd (ECDH10B_2215).
- dTMP => Thymidine. dTMP + H2O <=> Thymidine + Orthophosphate (R01569, EC 3.1.3.5, 3.1.3.89, 3.1.3.-). Catalysed by 5'-nucleotidase: nagD; 5'/3'-nucleotidase: surE; 5'-nucleotidase: yfdR; 5'-deoxynucleotidase: yfbR; pyrimidine 5'-nucleotidase: yjjG; 5'-nucleotidase / UDP-sugar diphosphatase: ushA.
- Thymidine => dTMP. ATP + Thymidine <=> ADP + dTMP (R01567, EC 2.7.1.21). Catalysed by thymidine kinase: tdk.
- dTMP => Thymine. dTMP + H2O <=> Thymine + 2-Deoxy-D-ribose 1-phosphate (R12956, EC 3.2.2.10). Catalysed by pyrimidine/purine-5'-nucleotide nucleosidase: ygdH.
- Thymidine <=> Thymine. Thymidine + Orthophosphate <=> Thymine + 2-Deoxy-D-ribose 1-phosphate (R01570, EC 2.4.2.2, 2.4.2.4). Catalysed by thymidine phosphorylase: deoA (ECDH10B_4540); purine/pyrimidine-nucleoside phosphorylase: yaiE.
- dTTP => dTMP. dTTP + H2O <=> dTMP + Diphosphate (R11323, EC 3.6.1.9, 3.6.1.-). Catalysed by nucleoside triphosphate diphosphatase: mazG (ECDH10B_2948); nucleoside triphosphate pyrophosphatase: yhdE (ECDH10B_3424).
- Inosine <=> IMP. ATP + Inosine <=> ADP + IMP (R01131, EC 2.7.1.73). Catalysed by inosine kinase: gsk (ECDH10B_0433).
- Adenosine <=> Adenine. Adenosine + Orthophosphate <=> Adenine + alpha-D-Ribose 1-phosphate (R01561, EC 2.4.2.1). Catalysed by purine-nucleoside phosphorylase: xapA; purine-nucleoside phosphorylase: deoD; purine-nucleoside/S-methyl-5'-thioadenosine phosphorylase / adenosine deaminase: yfiH; purine/pyrimidine-nucleoside phosphorylase: yaiE.
- Xanthine => Xanthosine 5'-phosphate. Xanthosine 5'-phosphate + Diphosphate <=> Xanthine + 5-Phospho-alpha-D-ribose 1-diphosphate (R02142, EC 2.4.2.22, 2.4.2.8). Catalysed by hypoxanthine phosphoribosyltransferase: hpt; xanthine phosphoribosyltransferase: gpt.
- Xanthosine 5'-phosphate => Xanthosine. Xanthosine 5'-phosphate + H2O <=> Xanthosine + Orthophosphate (R02719, EC 3.1.3.5). Catalysed by 5'-nucleotidase: nagD; 5'/3'-nucleotidase: surE; 5'-nucleotidase / UDP-sugar diphosphatase: ushA.
- Xanthosine <=> Xanthine. Xanthosine + Orthophosphate <=> Xanthine + alpha-D-Ribose 1-phosphate (R02297, EC 2.4.2.1). Catalysed by purine-nucleoside phosphorylase: xapA; purine-nucleoside phosphorylase: deoD; purine/pyrimidine-nucleoside phosphorylase: yaiE.
- ATP => AMP. ATP + H2O <=> AMP + Diphosphate (R00087, EC 3.6.1.9). Catalysed by nucleoside triphosphate diphosphatase: mazG.
- ATP => dATP. ATP + Formate <=> dATP + CO2 + H2O (R11634, EC 1.1.98.6). Catalysed by ribonucleoside-triphosphate reductase (formate): nrdD (ECDH10B_4433).
- GTP => GMP. GTP + H2O <=> GMP + Diphosphate (R00426, EC 3.6.1.9). Catalysed by nucleoside triphosphate diphosphatase: mazG.
- GTP => dGTP. GTP + Formate <=> dGTP + CO2 + H2O (R11633, EC 1.1.98.6). Catalysed by ribonucleoside-triphosphate reductase (formate): nrdD.
- UTP => UMP. UTP + H2O <=> UMP + Diphosphate (R00662, EC 3.6.1.9, 3.6.1.-). Catalysed by nucleoside triphosphate diphosphatase: mazG; nucleoside triphosphate pyrophosphatase: yhdE; UTP pyrophosphatase: ygjP (ECDH10B_3260).
- UTP => dUTP. UTP + Formate <=> dUTP + CO2 + H2O (R11635, EC 1.1.98.6). Catalysed by ribonucleoside-triphosphate reductase (formate): nrdD.
- CTP => CMP. CTP + H2O <=> CMP + Diphosphate (R00515, EC 3.6.1.65, 3.6.1.9, 3.6.1.-). Catalysed by nucleoside triphosphate diphosphatase: mazG; nucleoside triphosphate pyrophosphatase: yhdE; (d)CTP diphosphatase: nudG.
- CTP => dCTP. CTP + Formate <=> dCTP + CO2 + H2O (R11636, EC 1.1.98.6). Catalysed by ribonucleoside-triphosphate reductase (formate): nrdD.
- Guanosine <=> GMP. ATP + Guanosine <=> ADP + GMP (R01228, EC 2.7.1.73). Catalysed by inosine kinase: gsk.
- XTP => Xanthosine 5'-phosphate. XTP + H2O <=> Xanthosine 5'-phosphate + Diphosphate (R02720, EC 3.6.1.66). Catalysed by XTP/dITP diphosphohydrolase: yggV (ECDH10B_3129).
- dIDP <=> dITP. ATP + dIDP <=> ADP + dITP (R03530, EC 2.7.4.6). Catalysed by nucleoside-diphosphate kinase: ndk.
- dITP => 2'-Deoxyinosine 5'-phosphate. dITP + H2O <=> 2'-Deoxyinosine 5'-phosphate + Diphosphate (R03531, EC 3.6.1.66). Catalysed by XTP/dITP diphosphohydrolase: yggV.
- 2'-Deoxyinosine 5'-phosphate => Deoxyinosine. 2'-Deoxyinosine 5'-phosphate + H2O <=> Deoxyinosine + Orthophosphate (R12958, EC 3.1.3.5, 3.1.3.89). Catalysed by 5'-nucleotidase: nagD; 5'/3'-nucleotidase: surE; 5'-nucleotidase: yfdR; 5'-deoxynucleotidase: yfbR; 5'-nucleotidase / UDP-sugar diphosphatase: ushA.
- Deoxyinosine <=> Hypoxanthine. Deoxyinosine + Orthophosphate <=> Hypoxanthine + 2-Deoxy-D-ribose 1-phosphate (R02748, EC 2.4.2.1). Catalysed by purine-nucleoside phosphorylase: xapA; purine-nucleoside phosphorylase: deoD.
- XTP => XDP. XTP + H2O <=> XDP + Orthophosphate (R12589, EC 3.6.1.73). Catalysed by inosine/xanthosine triphosphatase: yjjX (ECDH10B_4552).
- ITP => IDP. ITP + H2O <=> IDP + Orthophosphate (R00719, EC 3.6.1.73). Catalysed by inosine/xanthosine triphosphatase: yjjX.
- IDP <=> ITP. ATP + IDP <=> ADP + ITP (R00722, EC 2.7.4.6). Catalysed by nucleoside-diphosphate kinase: ndk.
- dAMP <=> dADP. ATP + dAMP <=> ADP + dADP (R01547, EC 2.7.4.3). Catalysed by adenylate kinase: adk.
- dAMP => Deoxyadenosine. dAMP + H2O <=> Deoxyadenosine + Orthophosphate (R02088, EC 3.1.3.5, 3.1.3.89). Catalysed by 5'-nucleotidase: nagD; 5'/3'-nucleotidase: surE; 5'-nucleotidase: yfdR; 5'-deoxynucleotidase: yfbR; 5'-nucleotidase / UDP-sugar diphosphatase: ushA.
- Deoxyadenosine => Deoxyinosine. Deoxyadenosine + H2O <=> Deoxyinosine + Ammonia (R02556, EC 3.5.4.4). Catalysed by adenosine deaminase: add.
- Deoxyadenosine <=> Adenine. Deoxyadenosine + Orthophosphate <=> Adenine + 2-Deoxy-D-ribose 1-phosphate (R02557, EC 2.4.2.1). Catalysed by purine-nucleoside phosphorylase: xapA; purine-nucleoside phosphorylase: deoD.

Modules complete in this genome:
- Adenine ribonucleotide biosynthesis, IMP => ADP,ATP (M00049)
- Guanine ribonucleotide biosynthesis, IMP => GDP,GTP (M00050)
- Pyrimidine ribonucleotide biosynthesis, UMP => UDP/UTP,CDP/CTP (M00052)
- Deoxyribonucleotide biosynthesis, ADP/GDP/CDP/UDP => dATP/dGTP/dCTP/dUTP (M00053)
- Pyrimidine deoxyribonucleotide biosynthesis, UDP => dTTP (M00938)
- Guanine ribonucleotide degradation, GMP => Urate (M00959)
- Adenine ribonucleotide degradation, AMP => Urate (M00958)
